Pathway: Microbial metabolism in diverse environments - Escherichia coli O104:H4 2011C-3493 (EAEC) (part 1 of 2)
KEGG pathway esl01120
Organism: Escherichia coli O104:H4 2011C-3493 (EAEC) (Prokaryotes > Bacteria > Enterobacteria > Escherichia)
Genes are placed on KEGG's reference pathway by orthology. The organism may not use every step.
Class: Pathway map

Pentose phosphate pathway (Pentose phosphate cycle) (module M00004, complete in this genome):
1. beta-D-Glucose 6-phosphate <=> D-Glucono-1,5-lactone 6-phosphate. beta-D-Glucose 6-phosphate + NADP+ <=> D-Glucono-1,5-lactone 6-phosphate + NADPH + H+ (R02736, EC 1.1.1.363, 1.1.1.49). Catalysed by glucose-6-phosphate 1-dehydrogenase: O3K_10675. Alternatively: beta-D-Glucose 6-phosphate + NAD+ <=> D-Glucono-1,5-lactone 6-phosphate + NADH + H+ (R10907, EC 1.1.1.363). Catalysed by glucose-6-phosphate 1-dehydrogenase: O3K_10675.
2. D-Glucono-1,5-lactone 6-phosphate <=> 6-Phospho-D-gluconate. D-Glucono-1,5-lactone 6-phosphate + H2O <=> 6-Phospho-D-gluconate (R02035, EC 3.1.1.31). Catalysed by 6-phosphogluconolactonase: O3K_17835.
3. 6-Phospho-D-gluconate <=> D-Ribulose 5-phosphate. 6-Phospho-D-gluconate + NADP+ <=> D-Ribulose 5-phosphate + CO2 + NADPH + H+ (R01528, EC 1.1.1.44). Catalysed by 6-phosphogluconate dehydrogenase: O3K_09270. Alternatively: 6-Phospho-D-gluconate + NAD+ <=> D-Ribulose 5-phosphate + CO2 + NADH + H+ (R10221, EC 1.1.1.343). Catalysed by 6-phosphogluconate dehydrogenase: O3K_09270.
4. D-Ribulose 5-phosphate <=> D-Xylulose 5-phosphate (R01529, EC 5.1.3.1). Catalysed by ribulose-phosphate 3-epimerase: O3K_02140.
5. From the product of step 3: D-Ribulose 5-phosphate <=> D-Ribose 5-phosphate. D-Ribose 5-phosphate <=> D-Ribulose 5-phosphate (R01056, EC 5.3.1.6). Catalysed by ribose 5-phosphate isomerase A: O3K_04900; ribose 5-phosphate isomerase B: O3K_23420.
6. D-Ribose 5-phosphate + D-Xylulose 5-phosphate <=> Sedoheptulose 7-phosphate + D-Glyceraldehyde 3-phosphate. Sedoheptulose 7-phosphate + D-Glyceraldehyde 3-phosphate <=> D-Ribose 5-phosphate + D-Xylulose 5-phosphate (R01641, EC 2.2.1.1). Catalysed by transketolase: O3K_04775, O3K_07125.
7. Sedoheptulose 7-phosphate + D-Glyceraldehyde 3-phosphate <=> D-Erythrose 4-phosphate + D-Fructose 6-phosphate (R08575, EC 2.2.1.2). Catalysed by transaldolase: O3K_07130, O3K_21500.
8. D-Erythrose 4-phosphate + D-Xylulose 5-phosphate <=> D-Fructose 6-phosphate + D-Glyceraldehyde 3-phosphate. D-Fructose 6-phosphate + D-Glyceraldehyde 3-phosphate <=> D-Erythrose 4-phosphate + D-Xylulose 5-phosphate (R01067, EC 2.2.1.1). Catalysed by transketolase: O3K_04775, O3K_07125.
9. D-Fructose 6-phosphate <=> alpha-D-Glucose 6-phosphate. alpha-D-Glucose 6-phosphate <=> D-Fructose 6-phosphate (R13199, EC 5.3.1.9). Catalysed by glucose-6-phosphate isomerase: pgi (O3K_23740).
10. alpha-D-Glucose 6-phosphate <=> beta-D-Glucose 6-phosphate (R02739, EC 5.1.3.15, 5.3.1.9). Catalysed by glucose-6-phosphate 1-epimerase: O3K_11060; glucose-6-phosphate isomerase: pgi.

Phenylacetate degradation, phenylaxetate => acetyl-CoA/succinyl-CoA (module M00878, complete in this genome):
1. Phenylacetic acid <=> Phenylacetyl-CoA. ATP + Phenylacetic acid + CoA <=> AMP + Diphosphate + Phenylacetyl-CoA (R02539, EC 6.2.1.30). Catalysed by phenylacetate-CoA ligase: O3K_13480.
2. Phenylacetyl-CoA <=> 2-(1,2-Epoxy-1,2-dihydrophenyl)acetyl-CoA. Phenylacetyl-CoA + Oxygen + NADPH + H+ <=> 2-(1,2-Epoxy-1,2-dihydrophenyl)acetyl-CoA + H2O + NADP+ (R09838, EC 1.14.13.149). Catalysed by ring-1,2-phenylacetyl-CoA epoxidase subunit PaaA: paaA (O3K_13530); ring-1,2-phenylacetyl-CoA epoxidase subunit PaaB: paaB (O3K_13525); ring-1,2-phenylacetyl-CoA epoxidase subunit PaaC: O3K_13520; ring-1,2-phenylacetyl-CoA epoxidase subunit PaaD: O3K_13515; ring-1,2-phenylacetyl-CoA epoxidase subunit PaaE: O3K_13510.
3. 2-(1,2-Epoxy-1,2-dihydrophenyl)acetyl-CoA <=> 2-Oxepin-2(3H)-ylideneacetyl-CoA (R09837, EC 5.3.3.18). Catalysed by 2-(1,2-epoxy-1,2-dihydrophenyl)acetyl-CoA isomerase: O3K_13500.
4. 2-Oxepin-2(3H)-ylideneacetyl-CoA <=> 3-Oxo-5,6-dehydrosuberyl-CoA semialdehyde. 2-Oxepin-2(3H)-ylideneacetyl-CoA + H2O <=> 3-Oxo-5,6-dehydrosuberyl-CoA semialdehyde (R09836, EC 3.3.2.12). Catalysed by oxepin-CoA hydrolase / 3-oxo-5,6-dehydrosuberyl-CoA semialdehyde dehydrogenase: O3K_13535.
5. 3-Oxo-5,6-dehydrosuberyl-CoA semialdehyde <=> 3-Oxo-5,6-dehydrosuberyl-CoA. 3-Oxo-5,6-dehydrosuberyl-CoA semialdehyde + NADP+ + H2O <=> 3-Oxo-5,6-dehydrosuberyl-CoA + NADPH + H+ (R09820, EC 1.2.1.91). Catalysed by oxepin-CoA hydrolase / 3-oxo-5,6-dehydrosuberyl-CoA semialdehyde dehydrogenase: O3K_13535.
6. 3-Oxo-5,6-dehydrosuberyl-CoA <=> 5-Carboxy-2-pentenoyl-CoA. 3-Oxo-5,6-dehydrosuberyl-CoA + CoA <=> 5-Carboxy-2-pentenoyl-CoA + Acetyl-CoA (R09839, EC 2.3.1.223). Catalysed by 3-oxo-5,6-didehydrosuberyl-CoA/3-oxoadipyl-CoA thiolase: O3K_13485; 2-(1,2-epoxy-1,2-dihydrophenyl)acetyl-CoA isomerase: O3K_13500.
7. 5-Carboxy-2-pentenoyl-CoA <=> (3S)-3-Hydroxyadipyl-CoA. 5-Carboxy-2-pentenoyl-CoA + H2O <=> (3S)-3-Hydroxyadipyl-CoA (R06942, EC 4.2.1.17). Catalysed by enoyl-CoA hydratase: O3K_13505; 3-hydroxyacyl-CoA dehydrogenase / enoyl-CoA hydratase / 3-hydroxybutyryl-CoA epimerase: fadJ (O3K_07790); 3-hydroxyacyl-CoA dehydrogenase / enoyl-CoA hydratase / 3-hydroxybutyryl-CoA epimerase / enoyl-CoA isomerase: fadB (O3K_24635).
8. (3S)-3-Hydroxyadipyl-CoA <=> 3-Oxoadipyl-CoA. (3S)-3-Hydroxyadipyl-CoA + NAD+ <=> 3-Oxoadipyl-CoA + NADH + H+ (R06941, EC 1.1.1.157, 1.1.1.35). Catalysed by 3-hydroxybutyryl-CoA dehydrogenase: O3K_13495; 3-hydroxyacyl-CoA dehydrogenase / enoyl-CoA hydratase / 3-hydroxybutyryl-CoA epimerase: fadJ; 3-hydroxyacyl-CoA dehydrogenase / enoyl-CoA hydratase / 3-hydroxybutyryl-CoA epimerase / enoyl-CoA isomerase: fadB.
9. 3-Oxoadipyl-CoA <=> Succinyl-CoA. Succinyl-CoA + Acetyl-CoA <=> CoA + 3-Oxoadipyl-CoA (R00829, EC 2.3.1.16, 2.3.1.174). Catalysed by acetyl-CoA acyltransferase: fadI (O3K_07785), fadA (O3K_24640); 3-oxo-5,6-didehydrosuberyl-CoA/3-oxoadipyl-CoA thiolase: O3K_13485.

Trans-cinnamate degradation, trans-cinnamate => acetyl-CoA (module M00545, complete in this genome):
1. trans-Cinnamate <=> cis-3-(3-Carboxyethenyl)-3,5-cyclohexadiene-1,2-diol. trans-Cinnamate + Oxygen + NADH + H+ <=> cis-3-(3-Carboxyethenyl)-3,5-cyclohexadiene-1,2-diol + NAD+ (R06783, EC 1.14.12.19). Catalysed by 3-phenylpropionate/trans-cinnamate dioxygenase ferredoxin reductase component: O3K_06705; 3-phenylpropionate/trans-cinnamate dioxygenase subunit alpha: O3K_06725; 3-phenylpropionate/trans-cinnamate dioxygenase subunit beta: O3K_06720; 3-phenylpropionate/trans-cinnamate dioxygenase ferredoxin component: O3K_06715.
2. cis-3-(3-Carboxyethenyl)-3,5-cyclohexadiene-1,2-diol <=> trans-2,3-Dihydroxycinnamate. cis-3-(3-Carboxyethenyl)-3,5-cyclohexadiene-1,2-diol + NAD+ <=> trans-2,3-Dihydroxycinnamate + NADH + H+ (R06785, EC 1.3.1.87). Catalysed by 2,3-dihydroxy-2,3-dihydrophenylpropionate dehydrogenase: O3K_06710.
3. From the substrate of step 1: trans-Cinnamate => trans-3-Hydroxycinnamate. Reaction R06781. No gene is listed for this step.
4. trans-3-Hydroxycinnamate <=> trans-2,3-Dihydroxycinnamate. trans-3-Hydroxycinnamate + Oxygen + NADH + H+ <=> trans-2,3-Dihydroxycinnamate + H2O + NAD+ (R06787, EC 1.14.13.127). Catalysed by 3-(3-hydroxy-phenyl)propionate hydroxylase: mhpA (O3K_19740).
5. trans-2,3-Dihydroxycinnamate <=> 2-Hydroxy-6-ketononatrienedioate. trans-2,3-Dihydroxycinnamate + Oxygen <=> 2-Hydroxy-6-ketononatrienedioate (R06788, EC 1.13.11.16). Catalysed by 2,3-dihydroxyphenylpropionate 1,2-dioxygenase: mhpB (O3K_19735).
6. 2-Hydroxy-6-ketononatrienedioate <=> 2-Hydroxy-2,4-pentadienoate. 2-Hydroxy-6-ketononatrienedioate + H2O <=> 2-Hydroxy-2,4-pentadienoate + Fumarate (R06789, EC 3.7.1.14). Catalysed by 2-hydroxy-6-oxonona-2,4-dienedioate hydrolase: O3K_19730.
7. 2-Hydroxy-2,4-pentadienoate <=> 4-Hydroxy-2-oxopentanoate. 2-Hydroxy-2,4-pentadienoate + H2O <=> 4-Hydroxy-2-oxopentanoate (R02601, EC 4.2.1.80). Catalysed by 2-keto-4-pentenoate hydratase: mhpD (O3K_19725).
8. 4-Hydroxy-2-oxopentanoate <=> Acetaldehyde. Acetaldehyde + Pyruvate <=> 4-Hydroxy-2-oxopentanoate (R00750, EC 4.1.3.39). Catalysed by 4-hydroxy 2-oxovalerate aldolase: O3K_19715.
9. Acetaldehyde <=> Acetyl-CoA. Acetaldehyde + CoA + NAD+ <=> Acetyl-CoA + NADH + H+ (R00228, EC 1.2.1.10). Catalysed by aldehyde dehydrogenase: O3K_07175; acetaldehyde dehydrogenase / alcohol dehydrogenase: O3K_14440; acetaldehyde dehydrogenase: O3K_19720.

Lysine degradation, bacteria, L-lysine => succinate (module M00956, complete in this genome):
1. L-Lysine <=> Cadaverine. L-Lysine <=> Cadaverine + CO2 (R00462, EC 4.1.1.18). Catalysed by lysine decarboxylase: O3K_20640, O3K_23215.
2. Cadaverine <=> 5-Aminopentanal. Cadaverine + 2-Oxoglutarate <=> 5-Aminopentanal + L-Glutamate (R12214, EC 2.6.1.82). Catalysed by putrescine aminotransferase: O3K_03590.
3. 5-Aminopentanal <=> 5-Aminopentanoate. 5-Aminopentanal + NAD+ + H2O <=> 5-Aminopentanoate + NADH + H+ (R12215, EC 1.2.1.19). Catalysed by aminobutyraldehyde dehydrogenase: O3K_13275.
4. 5-Aminopentanoate <=> 5-Oxopentanoate. 5-Aminopentanoate + 2-Oxoglutarate <=> 5-Oxopentanoate + L-Glutamate (R02274, EC 2.6.1.48). Catalysed by 4-aminobutyrate aminotransferase / (S)-3-amino-2-methylpropionate transaminase / 5-aminovalerate transaminase: O3K_06240.
5. 5-Oxopentanoate <=> Glutarate. 5-Oxopentanoate + NAD+ + H2O <=> Glutarate + NADH + H+ (R02401, EC 1.2.1.20). Catalysed by succinate-semialdehyde dehydrogenase / glutarate-semialdehyde dehydrogenase: gabD (O3K_06245).
6. Glutarate + 2-Oxoglutarate <=> (S)-2-Hydroxyglutarate + Succinate. Glutarate + 2-Oxoglutarate + Oxygen <=> (S)-2-Hydroxyglutarate + Succinate + CO2 (R12216, EC 1.14.11.64). Catalysed by glutarate dioxygenase: O3K_06255.
7. (S)-2-Hydroxyglutarate <=> 2-Oxoglutarate. (S)-2-Hydroxyglutarate + Quinone <=> 2-Oxoglutarate + Hydroquinone (R12217, EC 1.1.5.13). Catalysed by (S)-2-hydroxyglutarate dehydrogenase: O3K_06250.

Methylcitrate cycle (module M00982, complete in this genome):
1. Oxaloacetate + Propanoyl-CoA <=> 2-Methylcitrate. 2-Methylcitrate + CoA <=> Propanoyl-CoA + Oxaloacetate + H2O (R00931, EC 2.3.3.5). Catalysed by 2-methylcitrate synthase: O3K_19810.
2. 2-Methylcitrate <=> 2-Methyl-trans-aconitate. Reaction R11263. No gene is listed for this step.
3. 2-Methyl-trans-aconitate <=> (Z)-But-2-ene-1,2,3-tricarboxylate. Reaction R11264. No gene is listed for this step.
  Alternative to steps 2-3: 2-Methylcitrate <=> (Z)-But-2-ene-1,2,3-tricarboxylate. 2-Methylcitrate <=> (Z)-But-2-ene-1,2,3-tricarboxylate + H2O (R04424, EC 4.2.1.79). Catalysed by 2-methylcitrate dehydratase: prpD (O3K_19805).
4. (Z)-But-2-ene-1,2,3-tricarboxylate <=> (2S,3R)-3-Hydroxybutane-1,2,3-tricarboxylate. (2S,3R)-3-Hydroxybutane-1,2,3-tricarboxylate <=> (Z)-But-2-ene-1,2,3-tricarboxylate + H2O (R04425, EC 4.2.1.99). Catalysed by aconitate hydratase 2 / 2-methylisocitrate dehydratase: O3K_20975; aconitate hydratase A / 2-methylisocitrate dehydratase: O3K_13960.
5. (2S,3R)-3-Hydroxybutane-1,2,3-tricarboxylate <=> Succinate. (2S,3R)-3-Hydroxybutane-1,2,3-tricarboxylate <=> Pyruvate + Succinate (R00409, EC 4.1.3.30). Catalysed by isocitrate/methylisocitrate lyase: O3K_23805; methylisocitrate lyase: prpB (O3K_19815).
6. Succinate <=> Fumarate. Quinone + Succinate <=> Hydroquinone + Fumarate (R02164, EC 1.3.5.1). Catalysed by succinate dehydrogenase flavoprotein subunit: sdhA (O3K_18025); succinate dehydrogenase iron-sulfur subunit: sdhB (O3K_18020); succinate dehydrogenase cytochrome b subunit: sdhC (O3K_18035); succinate dehydrogenase membrane anchor subunit: sdhD (O3K_18030); succinate dehydrogenase flavoprotein subunit: O3K_22860; succinate dehydrogenase iron-sulfur subunit: O3K_22865; succinate dehydrogenase subunit C: O3K_22870; succinate dehydrogenase subunit D: O3K_22875.
7. Fumarate <=> (S)-Malate. (S)-Malate <=> Fumarate + H2O (R01082, EC 4.2.1.2). Catalysed by fumarate hydratase D: O3K_11860; fumarate hydratase, class I: O3K_12175, O3K_23265; fumarate hydratase, class II: fumC (O3K_12180); fumarate hydratase E: O3K_04800.
8. (S)-Malate <=> Oxaloacetate. (S)-Malate + NAD+ <=> Oxaloacetate + NADH + H+ (R00342, EC 1.1.1.37). Catalysed by malate dehydrogenase: O3K_02785. Alternatively: (S)-Malate + Quinone <=> Oxaloacetate + Hydroquinone (R00361, EC 1.1.5.4). Catalysed by malate dehydrogenase (quinone): O3K_08395.

Ascorbate degradation, ascorbate => D-xylulose-5P (module M00550, complete in this genome):
1. Ascorbate <=> L-Ascorbate 6-phosphate. Protein N(pi)-phospho-L-histidine + Ascorbate <=> Protein histidine + L-Ascorbate 6-phosphate (R07671, EC 2.7.1.194). Catalysed by ascorbate PTS system EIIA or EIIAB component: O3K_22180, O3K_22665; ascorbate PTS system EIIB component: O3K_22175, O3K_22670; ascorbate PTS system EIIC component: O3K_22170, ulaA (O3K_22675).
2. L-Ascorbate 6-phosphate <=> 3-Dehydro-L-gulonate 6-phosphate. L-Ascorbate 6-phosphate + H2O <=> 3-Dehydro-L-gulonate 6-phosphate (R07677, EC 3.1.1.-). Catalysed by L-ascorbate 6-phosphate lactonase: O3K_22680.
3. 3-Dehydro-L-gulonate 6-phosphate <=> L-Xylulose 5-phosphate. 3-Dehydro-L-gulonate 6-phosphate + H+ <=> L-Xylulose 5-phosphate + CO2 (R07125, EC 4.1.1.85). Catalysed by 3-dehydro-L-gulonate-6-phosphate decarboxylase: sgbH (O3K_00945), ulaD (O3K_22660).
4. L-Xylulose 5-phosphate <=> L-Ribulose 5-phosphate. L-Ribulose 5-phosphate <=> L-Xylulose 5-phosphate (R03244, EC 5.1.3.22). Catalysed by L-ribulose-5-phosphate 3-epimerase: O3K_00940, O3K_22655.
5. L-Ribulose 5-phosphate <=> D-Xylulose 5-phosphate (R05850, EC 5.1.3.4). Catalysed by L-ribulose-5-phosphate 4-epimerase: sgbE (O3K_00935), araD (O3K_21250), sgaE (O3K_22650).

Galacturonate degradation, bacteria, galacturonate => pyruvate + glyceraldehyde-3P (module M00631, complete in this genome):
1. D-Galacturonate <=> D-Tagaturonate (R01983, EC 5.3.1.12). Catalysed by glucuronate isomerase: O3K_03495.
2. D-Tagaturonate <=> D-Altronate. D-Altronate + NAD+ <=> D-Tagaturonate + NADH + H+ (R02555, EC 1.1.1.58). Catalysed by tagaturonate reductase: O3K_12875.
3. D-Altronate <=> 2-Dehydro-3-deoxy-D-gluconate. D-Altronate <=> 2-Dehydro-3-deoxy-D-gluconate + H2O (R01540, EC 4.2.1.7). Catalysed by altronate hydrolase: O3K_03500.
4. 2-Dehydro-3-deoxy-D-gluconate <=> 2-Dehydro-3-deoxy-6-phospho-D-gluconate. ATP + 2-Dehydro-3-deoxy-D-gluconate <=> ADP + 2-Dehydro-3-deoxy-6-phospho-D-gluconate (R01541, EC 2.7.1.45). Catalysed by 2-dehydro-3-deoxygluconokinase: O3K_01265.
5. 2-Dehydro-3-deoxy-6-phospho-D-gluconate <=> Pyruvate + D-Glyceraldehyde 3-phosphate. 2-Dehydro-3-deoxy-6-phospho-D-gluconate <=> D-Glyceraldehyde 3-phosphate + Pyruvate (R05605, EC 4.1.2.14). Catalysed by 2-dehydro-3-deoxyphosphogluconate aldolase / (4S)-4-hydroxy-2-oxoglutarate aldolase: O3K_10685.

Assimilatory sulfate reduction, sulfate => H2S (module M00176, complete in this genome):
1. Sulfate <=> Adenylyl sulfate. ATP + Sulfate <=> Diphosphate + Adenylyl sulfate (R00529, EC 2.7.7.4). Catalysed by sulfate adenylyltransferase subunit 1: cysN (O3K_05775); sulfate adenylyltransferase subunit 2: O3K_05770.
2. Adenylyl sulfate <=> 3'-Phosphoadenylyl sulfate. ATP + Adenylyl sulfate <=> ADP + 3'-Phosphoadenylyl sulfate (R00509, EC 2.7.1.25). Catalysed by adenylylsulfate kinase: O3K_05780.
3. 3'-Phosphoadenylyl sulfate <=> Sulfite. Thioredoxin + 3'-Phosphoadenylyl sulfate <=> Thioredoxin disulfide + Sulfite + Adenosine 3',5'-bisphosphate (R02021, EC 1.8.4.8). Catalysed by phosphoadenosine phosphosulfate reductase: O3K_05710.
4. Sulfite <=> Hydrogen sulfide. Hydrogen sulfide + 3 NADP+ + 3 H2O <=> Sulfite + 3 NADPH + 3 H+ (R00858, EC 1.8.1.2). Catalysed by sulfite reductase (NADPH) flavoprotein alpha-component: cysJ (O3K_05700); sulfite reductase (NADPH) hemoprotein beta-component: O3K_05705.

Dissimilatory nitrate reduction, nitrate => ammonia (module M00530, complete in this genome):
1. Nitrate => Nitrite. Nitrite + Acceptor + H2O <=> Nitrate + Reduced acceptor (R00798, EC 1.7.99.-). Catalysed by nitrate reductase / nitrite oxidoreductase, alpha subunit: O3K_13155, O3K_14520; nitrate reductase / nitrite oxidoreductase, beta subunit: O3K_13160, O3K_14515; nitrate reductase gamma subunit: O3K_13170, O3K_14505; nitrate reductase (cytochrome): O3K_08420; nitrate reductase (cytochrome), electron transfer subunit: napB (O3K_08435). Alternatively: Nitrate + Hydroquinone <=> Nitrite + Quinone + H2O (R09497, EC 1.7.5.1). Catalysed by nitrate reductase / nitrite oxidoreductase, alpha subunit: O3K_13155, O3K_14520; nitrate reductase / nitrite oxidoreductase, beta subunit: O3K_13160, O3K_14515; nitrate reductase gamma subunit: O3K_13170, O3K_14505. Alternatively: 2 Ferrocytochrome + Nitrate <=> 2 Ferricytochrome + Nitrite + H2O (R03071, EC 1.9.6.1). Catalysed by nitrate reductase (cytochrome): O3K_08420.
2. Nitrite <=> Ammonia. Ammonia + 3 NAD+ + 2 H2O <=> Nitrite + 3 NADH + 3 H+ (R00787, EC 1.7.1.15). Catalysed by nitrite reductase (NADH) large subunit: O3K_02240; nitrite reductase (NADH) small subunit: nirD (O3K_02235). Alternatively: Ammonia + 2 H2O + 6 Ferricytochrome c <=> Nitrite + 6 Ferrocytochrome c + 6 H+ (R05712, EC 1.7.2.2). Catalysed by nitrite reductase (cytochrome c-552): nrfA (O3K_23500).

Phosphate acetyltransferase-acetate kinase pathway, acetyl-CoA => acetate (module M00579, complete in this genome):
1. Acetyl-CoA <=> Acetyl phosphate. Acetyl-CoA + Orthophosphate <=> CoA + Acetyl phosphate (R00230, EC 2.3.1.8). Catalysed by phosphate acetyltransferase: O3K_08010.
2. Acetyl phosphate <=> Acetate. ATP + Acetate <=> ADP + Acetyl phosphate (R00315, EC 2.7.2.1). Catalysed by acetate kinase: O3K_08015.

Reductive citrate cycle (Arnon-Buchanan cycle) (module M00173, partly present):
1. Acetyl-CoA <=> Pyruvate. 2 Reduced ferredoxin + Acetyl-CoA + CO2 + 2 H+ <=> 2 Oxidized ferredoxin + Pyruvate + CoA (R01196, EC 1.2.7.1). Catalysed by pyruvate-ferredoxin/flavodoxin oxidoreductase: O3K_13585. Alternatively: Pyruvate + CoA + Oxidized flavodoxin <=> Acetyl-CoA + CO2 + Reduced flavodoxin (R10866, EC 1.2.8.1). Catalysed by pyruvate-ferredoxin/flavodoxin oxidoreductase: O3K_13585.
2. Pyruvate <=> Phosphoenolpyruvate. ATP + Pyruvate + H2O <=> AMP + Phosphoenolpyruvate + Orthophosphate (R00199, EC 2.7.9.2). Catalysed by pyruvate, water dikinase: O3K_11720.
3. Phosphoenolpyruvate <=> Oxaloacetate. Orthophosphate + Oxaloacetate <=> H2O + Phosphoenolpyruvate + CO2 (R00345, EC 4.1.1.31). Catalysed by phosphoenolpyruvate carboxylase: O3K_24050.
4. Oxaloacetate <=> (S)-Malate. Reaction R00342 (O3K_02785), as in step 8 of module M00982.
5. (S)-Malate <=> Fumarate. Reaction R01082 (O3K_11860, O3K_12175, O3K_23265, fumC, O3K_04800), as in step 7 of module M00982.
6. Fumarate <=> Succinate. Reaction R02164 (sdhA, sdhB, sdhC, sdhD, O3K_22860, O3K_22865, O3K_22870, O3K_22875), as in step 6 of module M00982.
7. Succinate <=> Succinyl-CoA. ATP + Succinate + CoA <=> ADP + Orthophosphate + Succinyl-CoA (R00405, EC 6.2.1.5). Catalysed by succinyl-CoA synthetase alpha subunit: O3K_18000; succinyl-CoA synthetase beta subunit: sucC (O3K_18005).
8. Succinyl-CoA <=> 2-Oxoglutarate. Reaction R01197. No gene is listed for this step.
9. 2-Oxoglutarate <=> Isocitrate. Isocitrate + NADP+ <=> 2-Oxoglutarate + CO2 + NADPH + H+ (R00267, EC 1.1.1.42). Catalysed by isocitrate dehydrogenase: O3K_14880.
10. Isocitrate <=> cis-Aconitate. Isocitrate <=> cis-Aconitate + H2O (R01900, EC 4.2.1.3). Catalysed by aconitate hydratase: O3K_13960, O3K_17815; aconitate hydratase 2 / 2-methylisocitrate dehydratase: O3K_20975.
11. cis-Aconitate <=> Citrate. Citrate <=> cis-Aconitate + H2O (R01325, EC 4.2.1.3). Catalysed by aconitate hydratase: O3K_13960, O3K_17815; aconitate hydratase 2 / 2-methylisocitrate dehydratase: O3K_20975.
12. Citrate <=> (3S)-Citryl-CoA. Reaction R01322. No gene is listed for this step.
13. (3S)-Citryl-CoA <=> Oxaloacetate + Acetyl-CoA. Reaction R00354. No gene is listed for this step.

Reductive pentose phosphate cycle (Calvin cycle) (module M00165, partly present):
1. CO2 + D-Ribulose 1,5-bisphosphate <=> 3-Phospho-D-glycerate. Reaction R00024. No gene is listed for this step.
2. 3-Phospho-D-glycerate <=> 3-Phospho-D-glyceroyl phosphate. ATP + 3-Phospho-D-glycerate <=> ADP + 3-Phospho-D-glyceroyl phosphate (R01512, EC 2.7.2.3). Catalysed by phosphoglycerate kinase: pgk (O3K_04840).
3. 3-Phospho-D-glyceroyl phosphate <=> D-Glyceraldehyde 3-phosphate. D-Glyceraldehyde 3-phosphate + Orthophosphate + NAD+ <=> 3-Phospho-D-glyceroyl phosphate + NADH + H+ (R01061, EC 1.2.1.12). Catalysed by glyceraldehyde 3-phosphate dehydrogenase (phosphorylating): gapA (O3K_11065), O3K_13415.
4. D-Glyceraldehyde 3-phosphate <=> Glycerone phosphate (R01015, EC 5.3.1.1). Catalysed by triosephosphate isomerase (TIM): tpiA (O3K_24270).
5. D-Glyceraldehyde 3-phosphate + Glycerone phosphate <=> D-Fructose 1,6-bisphosphate. D-Fructose 1,6-bisphosphate <=> Glycerone phosphate + D-Glyceraldehyde 3-phosphate (R01068, EC 4.1.2.13). Catalysed by fructose-bisphosphate aldolase, class II: O3K_04845; fructose-bisphosphate aldolase, class I: O3K_08960.
6. D-Fructose 1,6-bisphosphate <=> D-Fructose 6-phosphate. D-Fructose 1,6-bisphosphate + H2O <=> D-Fructose 6-phosphate + Orthophosphate (R00762, EC 3.1.3.11). Catalysed by fructose-1,6-bisphosphatase II: O3K_04795, glpX (O3K_24240); fructose-1,6-bisphosphatase I: O3K_22480.
7. D-Fructose 6-phosphate + D-Glyceraldehyde 3-phosphate <=> D-Erythrose 4-phosphate + D-Xylulose 5-phosphate. Reaction R01067 (O3K_04775, O3K_07125), as in step 8 of module M00004.
8. D-Erythrose 4-phosphate + Glycerone phosphate <=> Sedoheptulose 1,7-bisphosphate. Sedoheptulose 1,7-bisphosphate <=> Glycerone phosphate + D-Erythrose 4-phosphate (R01829, EC 4.1.2.13). Catalysed by fructose-bisphosphate aldolase, class II: O3K_04845; fructose-bisphosphate aldolase, class I: O3K_08960.
9. From the product of step 7: D-Erythrose 4-phosphate + D-Fructose 6-phosphate <=> Sedoheptulose 7-phosphate + D-Glyceraldehyde 3-phosphate. Reaction R08575 (O3K_07130, O3K_21500), as in step 7 of module M00004.
10. From the product of step 8: Sedoheptulose 1,7-bisphosphate <=> Sedoheptulose 7-phosphate. Reaction R01845. No gene is listed for this step.
11. Sedoheptulose 7-phosphate + D-Glyceraldehyde 3-phosphate <=> D-Ribose 5-phosphate + D-Xylulose 5-phosphate. Reaction R01641 (O3K_04775, O3K_07125), as in step 6 of module M00004.
12. D-Ribose 5-phosphate <=> D-Ribulose 5-phosphate. Reaction R01056 (O3K_04900, O3K_23420), as in step 5 of module M00004.
13. From the product of step 11: D-Xylulose 5-phosphate <=> D-Ribulose 5-phosphate. Reaction R01529 (O3K_02140), as in step 4 of module M00004.
14. D-Ribulose 5-phosphate <=> D-Ribulose 1,5-bisphosphate. Reaction R01523. No gene is listed for this step.

Lysine degradation, bacteria, L-lysine => glutarate => succinate/acetyl-CoA (module M00957, partly present):
1. L-Lysine <=> 5-Aminopentanamide. Reaction R00449. No gene is listed for this step.
2. 5-Aminopentanamide <=> 5-Aminopentanoate. Reaction R02273. No gene is listed for this step.
3. 5-Aminopentanoate <=> 5-Oxopentanoate. Reaction R02274 (O3K_06240), as in step 4 of module M00956.
4. 5-Oxopentanoate <=> Glutarate. Reaction R02401 (gabD), as in step 5 of module M00956.
5. Glutarate + 2-Oxoglutarate <=> (S)-2-Hydroxyglutarate + Succinate. Reaction R12216 (O3K_06255), as in step 6 of module M00956.
6. (S)-2-Hydroxyglutarate <=> 2-Oxoglutarate. Reaction R12217 (O3K_06250), as in step 7 of module M00956.
7. From the product of step 4: Glutarate <=> Glutaryl-CoA. Reaction R13035. No gene is listed for this step.
8. Glutaryl-CoA <=> Crotonoyl-CoA. Reaction R02488. No gene is listed for this step.
9. Crotonoyl-CoA <=> (S)-3-Hydroxybutanoyl-CoA. (S)-3-Hydroxybutanoyl-CoA <=> Crotonoyl-CoA + H2O (R03026, EC 4.2.1.17). Catalysed by enoyl-CoA hydratase: O3K_13505; 3-hydroxyacyl-CoA dehydrogenase / enoyl-CoA hydratase / 3-hydroxybutyryl-CoA epimerase: fadJ; 3-hydroxyacyl-CoA dehydrogenase / enoyl-CoA hydratase / 3-hydroxybutyryl-CoA epimerase / enoyl-CoA isomerase: fadB.
10. (S)-3-Hydroxybutanoyl-CoA <=> Acetoacetyl-CoA. (S)-3-Hydroxybutanoyl-CoA + NAD+ <=> Acetoacetyl-CoA + NADH + H+ (R01975, EC 1.1.1.35). Catalysed by 3-hydroxyacyl-CoA dehydrogenase / enoyl-CoA hydratase / 3-hydroxybutyryl-CoA epimerase: fadJ; 3-hydroxyacyl-CoA dehydrogenase / enoyl-CoA hydratase / 3-hydroxybutyryl-CoA epimerase / enoyl-CoA isomerase: fadB.
11. Acetoacetyl-CoA <=> Acetyl-CoA. 2 Acetyl-CoA <=> CoA + Acetoacetyl-CoA (R00238, EC 2.3.1.16, 2.3.1.9). Catalysed by acetyl-CoA C-acetyltransferase: O3K_05290; acetyl-CoA acyltransferase: fadI, fadA.

Further reactions:
  Acetyl-CoA <=> Malonyl-CoA. ATP + Acetyl-CoA + HCO3- <=> ADP + Orthophosphate + Malonyl-CoA (R00742, EC 6.4.1.2). Catalysed by acetyl-CoA carboxylase, biotin carboxylase subunit: O3K_02685; acetyl-CoA carboxylase carboxyl transferase subunit alpha: O3K_20645; acetyl-CoA carboxylase carboxyl transferase subunit beta: O3K_07915; acetyl-CoA carboxylase biotin carboxyl carrier protein: O3K_02690.
  3-Hydroxypropionyl-CoA <=> Propenoyl-CoA. 3-Hydroxypropionyl-CoA <=> Propenoyl-CoA + H2O (R03045, EC 4.2.1.17). Catalysed by enoyl-CoA hydratase: O3K_13505; 3-hydroxyacyl-CoA dehydrogenase / enoyl-CoA hydratase / 3-hydroxybutyryl-CoA epimerase: fadJ; 3-hydroxyacyl-CoA dehydrogenase / enoyl-CoA hydratase / 3-hydroxybutyryl-CoA epimerase / enoyl-CoA isomerase: fadB.
  Propenoyl-CoA <=> Propanoyl-CoA. Propanoyl-CoA + NADP+ <=> Propenoyl-CoA + NADPH + H+ (R00919, EC 1.3.1.-). Catalysed by acrylyl-CoA reductase (NADPH): O3K_02700.
  (R)-Methylmalonyl-CoA <=> Succinyl-CoA (R00833, EC 5.4.99.2). Catalysed by methylmalonyl-CoA mutase: O3K_04885, O3K_04890.
  2-Hydroxymuconate <=> gamma-Oxalocrotonate (R03966, EC 5.3.2.6). Catalysed by 4-oxalocrotonate tautomerase: O3K_13190.
  2-Hydroxy-5-methyl-cis,cis-muconate <=> 2-Oxo-5-methyl-cis-muconate (R05389, EC 5.3.2.6). Catalysed by 4-oxalocrotonate tautomerase: O3K_13190.
  Oxaloacetate + Acetyl-CoA <=> Citrate. Citrate + CoA <=> Acetyl-CoA + H2O + Oxaloacetate (R00351, EC 2.3.3.1, 2.3.3.5). Catalysed by citrate synthase: gltA (O3K_18045); 2-methylcitrate synthase: O3K_19810.
  Isocitrate <=> Oxalosuccinate. Isocitrate + NADP+ <=> Oxalosuccinate + NADPH + H+ (R01899, EC 1.1.1.42). Catalysed by isocitrate dehydrogenase: O3K_14880.
  Oxalosuccinate <=> 2-Oxoglutarate. Oxalosuccinate <=> 2-Oxoglutarate + CO2 (R00268, EC 1.1.1.42). Catalysed by isocitrate dehydrogenase: O3K_14880.
  2-Oxoglutarate <=> L-Glutamate. L-Glutamate + NADP+ + H2O <=> 2-Oxoglutarate + Ammonia + NADPH + H+ (R00248, EC 1.4.1.13, 1.4.1.4). Catalysed by glutamate dehydrogenase (NADP+): O3K_11155; glutamate synthase (NADPH) large chain: gltB (O3K_02880); glutamate synthase (NADPH) small chain: gltD (O3K_02875).
  L-Lysine <=> D-Lysine (R00460, EC 5.1.1.10). Catalysed by amino-acid racemase: O3K_05310.
  2-Oxoadipate <=> (R)-2-Hydroxyglutarate. 2-Oxoadipate + Oxygen <=> (R)-2-Hydroxyglutarate + CO2 (R13011, EC 1.13.11.93). Catalysed by 2-oxoadipate dioxygenase/decarboxylase: O3K_13385.
  (R)-2-Hydroxyglutarate <=> 2-Oxoglutarate (R13036, EC 1.1.-.-). Catalysed by (R)-2-hydroxyglutarate dehydrogenase: O3K_11800.
  Glycine <=> L-Serine. 5,10-Methylenetetrahydrofolate + Glycine + H2O <=> Tetrahydrofolate + L-Serine (R00945, EC 2.1.2.1). Catalysed by glycine hydroxymethyltransferase: glyA (O3K_06660).
  Hydroxypyruvate <=> D-Glycerate. D-Glycerate + NAD+ <=> Hydroxypyruvate + NADH + H+ (R01388, EC 1.1.1.81). Catalysed by glyoxylate/hydroxypyruvate/2-ketogluconate reductase: O3K_01095; glyoxylate/hydroxypyruvate reductase: ghrA (O3K_15390).
  D-Glycerate <=> 2-Phospho-D-glycerate. D-Glycerate + ATP <=> 2-Phospho-D-glycerate + ADP (R08572, EC 2.7.1.165). Catalysed by glycerate 2-kinase: O3K_03325, O3K_18930.
  2-Phospho-D-glycerate <=> Phosphoenolpyruvate. 2-Phospho-D-glycerate <=> Phosphoenolpyruvate + H2O (R00658, EC 4.2.1.11). Catalysed by enolase 1/2/3: eno (O3K_05615).
  Acetate <=> Acetyl-CoA. ATP + Acetate + CoA <=> AMP + Diphosphate + Acetyl-CoA (R00235, EC 6.2.1.1). Catalysed by acetyl-CoA synthetase: O3K_23505.
  CO2 <=> Formate. CO2 + Hydrogen <=> Formate (R12754, EC 1.17.98.5). Catalysed by formate dehydrogenase (hydrogenase) / hydrogen-dependent carbon dioxide reductase: O3K_23450, O3K_23455.
  10-Formyltetrahydrofolate <=> 5,10-Methenyltetrahydrofolate. 5,10-Methenyltetrahydrofolate + H2O <=> 10-Formyltetrahydrofolate + H+ (R01655, EC 3.5.4.9). Catalysed by methylenetetrahydrofolate dehydrogenase (NADP+) / methenyltetrahydrofolate cyclohydrolase: O3K_18855.
  5,10-Methenyltetrahydrofolate <=> 5,10-Methylenetetrahydrofolate. 5,10-Methylenetetrahydrofolate + NADP+ <=> 5,10-Methenyltetrahydrofolate + NADPH (R01220, EC 1.5.1.5). Catalysed by methylenetetrahydrofolate dehydrogenase (NADP+) / methenyltetrahydrofolate cyclohydrolase: O3K_18855.
  5,10-Methylenetetrahydrofolate <=> 5-Methyltetrahydrofolate. 5-Methyltetrahydrofolate + NAD+ <=> 5,10-Methylenetetrahydrofolate + NADH + H+ (R07168, EC 1.5.1.54). Catalysed by methylenetetrahydrofolate reductase (NADH): metF (O3K_24125).
  (2R)-3-Sulfolactate <=> 3-Sulfopyruvate. (2R)-3-Sulfolactate + NAD+ <=> 3-Sulfopyruvate + NADH + H+ (R07136, EC 1.1.1.37). Catalysed by malate dehydrogenase: O3K_02785.
  D-Galactonate <=> 2-Dehydro-3-deoxy-D-galactonate. D-Galactonate <=> 2-Dehydro-3-deoxy-D-galactonate + H2O (R03033, EC 4.2.1.6). Catalysed by galactonate dehydratase: O3K_00060.
  L-Aspartate <=> 4-Phospho-L-aspartate. ATP + L-Aspartate <=> ADP + 4-Phospho-L-aspartate (R00480, EC 2.7.2.4). Catalysed by aspartate kinase: O3K_23745; bifunctional aspartokinase / homoserine dehydrogenase 1: thrA (O3K_21530); bifunctional aspartokinase / homoserine dehydrogenase 2: metL (O3K_24135).
  4-Phospho-L-aspartate <=> L-Aspartate 4-semialdehyde. L-Aspartate 4-semialdehyde + Orthophosphate + NADP+ <=> 4-Phospho-L-aspartate + NADPH + H+ (R02291, EC 1.2.1.11). Catalysed by aspartate-semialdehyde dehydrogenase: O3K_01885.
  D-Fructose 6-phosphate <=> D-Fructose 1,6-bisphosphate. ATP + D-Fructose 6-phosphate <=> ADP + D-Fructose 1,6-bisphosphate (R00756, EC 2.7.1.11). Catalysed by 6-phosphofructokinase 1: O3K_24285; 6-phosphofructokinase 2: O3K_11365.
  6-Phospho-D-gluconate <=> 2-Dehydro-3-deoxy-6-phospho-D-gluconate. 6-Phospho-D-gluconate <=> 2-Dehydro-3-deoxy-6-phospho-D-gluconate + H2O (R02036, EC 4.2.1.12). Catalysed by phosphogluconate dehydratase: O3K_10680.
  Oxaloacetate <=> Phosphoenolpyruvate. ATP + Oxaloacetate <=> ADP + Phosphoenolpyruvate + CO2 (R00341, EC 4.1.1.49). Catalysed by phosphoenolpyruvate carboxykinase (ATP): O3K_02055.
  (S)-Malate <=> Pyruvate + CO2. (S)-Malate + NADP+ <=> Pyruvate + CO2 + NADPH + H+ (R00216, EC 1.1.1.40). Catalysed by malate dehydrogenase (oxaloacetate-decarboxylating)(NADP+): O3K_07135.
  Acetaldehyde <=> Acetate. Acetaldehyde + NADP+ + H2O <=> Acetate + NADPH + H+ (R00711, EC 1.2.1.-). Catalysed by aldehyde dehydrogenase: O3K_00905.
  Ethylene glycol <=> Glycolaldehyde. Ethylene glycol + NAD+ <=> Glycolaldehyde + NADH + H+ (R01781, EC 1.1.1.77). Catalysed by lactaldehyde reductase: O3K_05500.
  Glycolaldehyde <=> Glycolate. Glycolaldehyde + NAD+ + H2O <=> Glycolate + NADH + H+ (R01333, EC 1.2.1.21). Catalysed by lactaldehyde dehydrogenase / glycolaldehyde dehydrogenase: O3K_13420.
  Glycolate <=> Glyoxylate. Glycolate + NADP+ <=> Glyoxylate + NADPH + H+ (R00465, EC 1.1.1.79). Catalysed by glyoxylate/hydroxypyruvate/2-ketogluconate reductase: O3K_01095; glyoxylate/hydroxypyruvate reductase: ghrA.
  Glycolate <=> Glyoxylate. Glycolate + Oxygen <=> Glyoxylate + Hydrogen peroxide (R00475, EC 1.1.3.15). Catalysed by glycolate dehydrogenase FAD-linked subunit: O3K_04060; glycolate dehydrogenase FAD-binding subunit: glcE (O3K_04065); glycolate dehydrogenase iron-sulfur subunit: glcF (O3K_04070).
  Glycolate <=> Glyoxylate. Glycolate + Acceptor <=> Glyoxylate + Reduced acceptor (R00476, EC 1.1.99.14). Catalysed by glycolate dehydrogenase FAD-linked subunit: O3K_04060; glycolate dehydrogenase FAD-binding subunit: glcE; glycolate dehydrogenase iron-sulfur subunit: glcF.
  Succinate + 2-Hydroxy-2,4-pentadienoate <=> 2-Hydroxy-6-oxonona-2,4-diene-1,9-dioate. 2-Hydroxy-2,4-pentadienoate + Succinate <=> 2-Hydroxy-6-oxonona-2,4-diene-1,9-dioate + H2O (R02603, EC 3.7.1.14). Catalysed by 2-hydroxy-6-oxonona-2,4-dienedioate hydrolase: O3K_19730.
  (S)-Malate <=> Glyoxylate. (S)-Malate + CoA <=> Acetyl-CoA + H2O + Glyoxylate (R00472, EC 2.3.3.9). Catalysed by malate synthase: O3K_04080, O3K_23810.
  Pyruvate <=> Phosphoenolpyruvate. ATP + Pyruvate <=> ADP + Phosphoenolpyruvate (R00200, EC 2.7.1.40). Catalysed by pyruvate kinase: O3K_10660, O3K_11855.
  Pyruvate <=> Acetyl-CoA. Pyruvate + CoA + NAD+ <=> Acetyl-CoA + CO2 + NADH + H+ (R00209, EC 1.2.1.104). Catalysed by pyruvate dehydrogenase E1 component: aceE (O3K_20995); dihydrolipoyl dehydrogenase: O3K_20985; pyruvate dehydrogenase E2 component (dihydrolipoyllysine-residue acetyltransferase): aceF (O3K_20990).
  Pyruvate <=> Acetyl-CoA. Acetyl-CoA + Formate <=> CoA + Pyruvate (R00212, EC 2.3.1.54). Catalysed by formate C-acetyltransferase: O3K_03370, O3K_16835.
  Succinate semialdehyde <=> Succinate. Succinate semialdehyde + NAD+ + H2O <=> Succinate + NADH + H+ (R00713, EC 1.2.1.16, 1.2.1.24). Catalysed by succinate-semialdehyde dehydrogenase / glutarate-semialdehyde dehydrogenase: gabD; succinate-semialdehyde dehydrogenase: O3K_12855.
